One subsystem of AGORA 1.03 Haemophilus haemolyticus M19501, a genome-scale metabolic model of Haemophilus haemolyticus M19501: 3 reactions and 7 genes.

1. Alanyl Aminopeptidase (Cys-Gly), EC 3.4.11.1, 3.4.11.2, 3.4.11.23
   L-cysteinylglycine + Water -> L-cysteine + Glycine  (cytosol)
   Genes: g.23309.CDS.1160 or g.23309.CDS.1564 or g.23309.CDS.1346 or g.23309.CDS.1815 or g.23309.CDS.791

2. Gamma-glutamyltransferase
   L-cysteinylglycine + L-glutamate(1-) -> Reduced glutathione + Water  (cytosol)
   Genes: unknown gene

3. glutathione disulfide reductase
   2 Reduced glutathione + Nicotinamide adenine dinucleotide phosphate <-> Oxidized glutathione + proton + Nicotinamide adenine dinucleotide phosphate - reduced  (cytosol)
   Genes: g.23309.CDS.90 or g.23309.CDS.948

Subsystem: Glutathione metabolism